Valine, leucine and isoleucine metabolism in an organism or community that the file does not name
Subsystem of tarmodel_spmobe4 (hongzhonglu/AlphaGEM), a genome-scale metabolic model of an organism or community that the file does not name. It holds 22 reactions and 16 genes.

1. 2-aceto-2-hydroxybutanoate synthase (r_0016), EC 2.2.1.6
   2-oxobutanoate + H+ + pyruvate -> (S)-2-acetyl-2-hydroxybutanoate + carbon dioxide  (mitochondrion)
   Genes: (O60086 and P36620) or P36620
   Evidence: PMID 8972574

2. ketol-acid reductoisomerase (2-aceto-2-hydroxybutanoate) (r_0669), EC 1.1.1.86
   (S)-2-acetyl-2-hydroxybutanoate + H+ + NADPH -> (2R,3R)-2,3-dihydroxy-3-methylpentanoate + NADP(+)  (mitochondrion)
   Genes: P78827
   Evidence: PMID 3027658

3. dihydroxy-acid dehydratase (2,3-dihydroxy-3-methylpentanoate) (r_0353), EC 4.2.1.9
   (2R,3R)-2,3-dihydroxy-3-methylpentanoate -> (S)-3-methyl-2-oxopentanoate + H2O  (mitochondrion)
   Genes: Q10318
   Evidence: PMID 14576278

4. isoleucine transaminase (r_0664), EC 2.6.1.42
   2-oxoglutarate + L-isoleucine <-> (S)-3-methyl-2-oxopentanoate + L-glutamate  (mitochondrion)
   Genes: O14370
   Evidence: PMID 8798704

5. leucine transaminase (r_0700), EC 2.6.1.42
   2-oxoglutarate + L-leucine <-> 4-methyl-2-oxopentanoate + L-glutamate  (mitochondrion)
   Genes: O14370
   Evidence: PMID 8798704

6. valine transaminase, mitochondiral (r_1088), EC 2.6.1.42
   2-oxoglutarate + L-valine <-> 3-methyl-2-oxobutanoate + L-glutamate  (mitochondrion)
   Genes: O14370
   Evidence: PMID 9748245

7. 2-isopropylmalate synthase (r_0025), EC 2.3.3.13
   3-methyl-2-oxobutanoate + acetyl-CoA + H2O -> 2-isopropylmalate + coenzyme A + H+  (mitochondrion)
   Genes: O59736
   Evidence: PMID 6090272

8. 2-oxo-4-methyl-3-carboxypentanoate decarboxylation (r_0030), EC 2.6.1.42
   (2S)-2-isopropyl-3-oxosuccinate + H+ -> 4-methyl-2-oxopentanoate + carbon dioxide  (mitochondrion)
   Genes: O14370

9. 3-isopropylmalate dehydratase (r_0060), EC 4.2.1.33
   (2R,3S)-3-isopropylmalate <-> 2-isopropylmaleic acid + H2O  (cytosol)
   Genes: O14289 or Q9UT74 or O13966
   Evidence: PMID 3071717

10. 2-isopropylmalate hydratase (r_0023), EC 4.2.1.33
   2-isopropylmaleic acid + H2O <-> 2-isopropylmalate  (cytosol)
   Genes: O14289 or Q9UT74 or O13966
   Evidence: PMID 3071717

11. 3-isopropylmalate dehydrogenase (r_0061), EC 1.1.1.85
   (2R,3S)-3-isopropylmalate + NAD -> (2S)-2-isopropyl-3-oxosuccinate + H+ + NADH  (cytosol)
   Genes: P18869 or O14104 or Q9USP8 or O13696 or O14254
   Evidence: PMID 6297759

12. 2-oxo-4-methyl-3-carboxypentanoate decarboxylation (r_0029), EC 2.6.1.42
   (2S)-2-isopropyl-3-oxosuccinate + H+ -> 4-methyl-2-oxopentanoate + carbon dioxide  (cytosol)
   Genes: O14370

13. leucine transaminase (r_0699), EC 2.6.1.42
   2-oxoglutarate + L-leucine <-> 4-methyl-2-oxopentanoate + L-glutamate  (cytosol)
   Genes: O14370
   Evidence: PMID 9748245

14. isoleucine transaminase (r_0663), EC 2.6.1.42
   2-oxoglutarate + L-isoleucine <-> (S)-3-methyl-2-oxopentanoate + L-glutamate  (cytosol)
   Genes: O14370
   Evidence: PMID 8798704

15. valine transaminase (r_1087), EC 2.6.1.42
   2-oxoglutarate + L-valine <-> 3-methyl-2-oxobutanoate + L-glutamate  (cytosol)
   Genes: O14370
   Evidence: PMID 9748245

16. 2-isopropylmalate synthase (r_0024), EC 2.3.3.13
   3-methyl-2-oxobutanoate + acetyl-CoA + H2O -> 2-isopropylmalate + coenzyme A + H+  (cytosol)
   Genes: O59736
   Evidence: PMID 6090272

17. acetolactate synthase (r_0097), EC 2.2.1.6
   H+ + 2 pyruvate -> 2-acetyllactic acid + carbon dioxide  (mitochondrion)
   Genes: (O60086 and P36620) or P36620
   Evidence: PMID 8972574

18. acetohydroxy acid isomeroreductase (r_0096), EC 1.1.1.86
   2-acetyllactic acid + H+ + NADPH -> (R)-2,3-dihydroxy-3-methylbutanoate + NADP(+)  (mitochondrion)
   Genes: P78827
   Evidence: PMID 8972574

19. dihydroxy-acid dehydratase (2,3-dihydroxy-3-methylbutanoate) (r_0352), EC 4.2.1.9
   (R)-2,3-dihydroxy-3-methylbutanoate -> 3-methyl-2-oxobutanoate + H2O  (mitochondrion)
   Genes: Q10318
   Evidence: PMID 14576278

20. 3-Hydroxy-2-methylpropanoyl-CoA hydrolase (r_4223), EC 3.1.2.4
   H2O + 3-hydroxy-2-methylpropanoyl-CoA -> coenzyme A + H+ + 3-hydroxy-2-methylpropanoate  (mitochondrion)
   Genes: O74802
   Note: added after new annotation (PR #142) | rxnDirection curated (PR #227)

21. (S)-Methylmalonate semialdehyde:NAD+ oxidoreductase (r_4298), EC 1.2.1.3
   H2O + NAD + (S)-Methylmalonate semialdehyde <-> 2 H+ + NADH + Methylmalonate  (cytosol)
   Genes: Q9P7K9
   Note: added after new annotation (PR #142)

22. (2R,3S)-3-methylmalate:NAD+ oxidoreductase (r_4581), EC 1.1.1.-, 1.1.1.85
   NAD + (2R,3S)-3-methylmalate -> 2-oxobutanoate + carbon dioxide + NADH  (cytosol)
   Note: metabolites observed in metabolomics data (PR #156)